Sterol Biosynthesis in Streptococcus equi subsp zooepidemicus H70
Subsystem of EMBL GEMs Streptococcus equi subsp zooepidemicus H70, a genome-scale metabolic model of Streptococcus equi subsp zooepidemicus H70. It holds 6 reactions and 3 genes.
The model file names no subsystems; reactions are grouped by the subsystem or pathway that their identifiers have in BiGG, VMH, KEGG or MetaCyc, so a group may be only a fragment of its pathway.

1. Mevalonate kinase  atp (MEVK1), EC 2.7.1.36
   ATP + R Mevalonate → ADP + H+ + R 5 Phosphomevalonate  (cytosol)
   Genes: WP_012677881.1

2. Phosphomevalonate kinase (PMEVK), EC 2.7.4.2
   ATP + R 5 Phosphomevalonate → ADP + R 5 Diphosphomevalonate  (cytosol)
   Genes: WP_041790422.1

3. Diphosphomevalonate decarboxylase (DPMVD), EC 4.1.1.33
   ATP + R 5 Diphosphomevalonate → ADP + CO2 + Isopentenyl diphosphate + Phosphate  (cytosol)
   Genes: WP_012677882.1

4. Mevalonate kinase  ctp (MEVK2), EC 2.7.1.36
   CTP + R Mevalonate → CDP + H+ + R 5 Phosphomevalonate  (cytosol)
   Genes: WP_012677881.1

5. Mevalonate kinase  gtp (MEVK3), EC 2.7.1.36
   GTP + R Mevalonate → GDP + H+ + R 5 Phosphomevalonate  (cytosol)
   Genes: WP_012677881.1

6. Mevalonate kinase  utp (MEVK4), EC 2.7.1.36
   UTP + R Mevalonate → H+ + UDP + R 5 Phosphomevalonate  (cytosol)
   Genes: WP_012677881.1